Cardiolipin Biosynthesis CL(i-13:0/14:0/i-14:0/i-15:0) (SMP0677415)

Organism: Rattus norvegicus
Category: Metabolite Pathway / Metabolic
Propagated by homology from SMP0231514

Description
Cardiolipin (CL) is an important component of the inner mitochondrial membrane where it constitutes about 20% of the total lipid composition. It is essential for the optimal function of numerous enzymes that are involved in mitochondrial energy metabolism (Wikipedia). Cardiolipin biosynthesis occurs mainly in the mitochondria, but there also exists an alternative synthesis route for CDP-diacylglycerol that takes place in the endoplasmic reticulum. This second route may supplement this pathway. All membrane-localized enzymes are coloured dark green in the image. First, dihydroxyacetone phosphate (or glycerone phosphate) from glycolysis is used by the cytosolic enzyme glycerol-3-phosphate dehydrogenase [NAD(+)] to synthesize sn-glycerol 3-phosphate. Second, the mitochondrial outer membrane enzyme glycerol-3-phosphate acyltransferase esterifies an acyl-group to the sn-1 position of sn-glycerol 3-phosphate to form 1-acyl-sn-glycerol 3-phosphate (lysophosphatidic acid or LPA). Third, the enzyme 1-acyl-sn-glycerol-3-phosphate acyltransferase converts LPA into phosphatidic acid (PA or 1,2-diacyl-sn-glycerol 3-phosphate) by esterifying an acyl-group to the sn-2 position of the glycerol backbone. PA is then transferred to the inner mitochondrial membrane to continue cardiolipin synthesis. Fourth, magnesium-dependent phosphatidate cytidylyltransferase catalyzes the conversion of PA into CDP-diacylglycerol. Fifth, CDP-diacylglycerol--glycerol-3-phosphate 3-phosphatidyltransferase synthesizes phosphatidylglycerophosphate (PGP). Sixth, phosphatidylglycerophosphatase and protein-tyrosine phosphatase dephosphorylates PGP to form phosphatidylglycerol (PG). Last, cardiolipin synthase catalyzes the synthesis of cardiolipin by transferring a phosphatidyl group from a second CDP-diacylglycerol to PG. It requires a divalent metal cation cofactor.

References
PMID 15057822, PMID 22673903, PMID 15489334, PMID 15632090